Pathway: Metabolic pathways - Acuticoccus sp. I52.16.1 (part 8 of 9)
KEGG pathway acut01100
Organism: Acuticoccus sp. I52.16.1 (Prokaryotes > Bacteria > Alphaproteobacteria > Acuticoccus)
Projected from a reference pathway through KEGG orthologs, so not all of it need apply to this organism.

Further reactions
Undecaprenyl-diphospho-N-acetylmuramoyl-L-alanyl-D-glutamyl-meso-2,6-diaminopimeloyl-D-alanyl-D-alanine <=> Undecaprenyl-diphospho-N-acetylmuramoyl-(N-acetylglucosamine)-L-alanyl-D-glutamyl-meso-2,6-diaminopimeloyl-D-alanyl-D-alanine. Undecaprenyl-diphospho-N-acetylmuramoyl-L-alanyl-D-glutamyl-meso-2,6-diaminopimeloyl-D-alanyl-D-alanine + UDP-N-acetyl-alpha-D-glucosamine <=> Undecaprenyl-diphospho-N-acetylmuramoyl-(N-acetylglucosamine)-L-alanyl-D-glutamyl-meso-2,6-diaminopimeloyl-D-alanyl-D-alanine + UDP (R05032, EC 2.4.1.227). Catalysed by UDP-N-acetylglucosamine--N-acetylmuramyl-(pentapeptide) pyrophosphoryl-undecaprenol N-acetylglucosamine transferase: murG (MRB58_17440).
UDP-glucose <=> D-Glucose 1-phosphate. UDP-glucose + H2O <=> UMP + D-Glucose 1-phosphate (R00287, EC 3.6.1.9). Catalysed by nucleoside triphosphate diphosphatase: mazG.
UDP-glucose <=> alpha,alpha'-Trehalose 6-phosphate. UDP-glucose + alpha-D-Glucose 6-phosphate <=> UDP + alpha,alpha'-Trehalose 6-phosphate (R02737, EC 2.4.1.15). Catalysed by trehalose 6-phosphate synthase: MRB58_13080, MRB58_22100.
alpha,alpha'-Trehalose 6-phosphate <=> alpha,alpha-Trehalose. alpha,alpha'-Trehalose 6-phosphate + H2O <=> alpha,alpha-Trehalose + Orthophosphate (R02778, EC 3.1.3.12). Catalysed by trehalose 6-phosphate phosphatase: otsB (MRB58_13095).
UDP-glucose <=> Cellulose. UDP-glucose + Cellulose <=> UDP + Cellulose (R02889, EC 2.4.1.12). Catalysed by cellulose synthase (UDP-forming): bcsA (MRB58_07280).
Cellobiose <=> D-Glucose. Cellobiose + H2O <=> 2 D-Glucose (R00306, EC 3.2.1.21). Catalysed by beta-glucosidase: MRB58_12745.
Cellulose <=> Cellodextrin. Cellulose + H2O <=> Cellulose + Cellodextrin (R11307, EC 3.2.1.4). Catalysed by endoglucanase: MRB58_03080, MRB58_20775, MRB58_21480.
Cellodextrin <=> Cellobiose. Cellodextrin + (n-2) H2O <=> (n-2) D-Glucose + Cellobiose (R02887, EC 3.2.1.21). Catalysed by beta-glucosidase: MRB58_12745.
Cellodextrin <=> Cellobiose (R11308, EC 3.2.1.4). Catalysed by endoglucanase: MRB58_03080, MRB58_20775, MRB58_21480.
beta-D-Glucoside <=> D-Glucose. beta-D-Glucoside + H2O <=> D-Glucose + ROH (R03527, EC 3.2.1.21). Catalysed by beta-glucosidase: MRB58_12745.
D-Glucuronolactone <=> D-Glucarate. D-Glucuronolactone + NAD+ + 2 H2O <=> D-Glucarate + NADH + H+ (R02957, EC 1.2.1.3). Catalysed by aldehyde dehydrogenase (NAD+): MRB58_12100.
5-Dehydro-4-deoxy-D-glucarate <=> 2,5-Dioxopentanoate. 5-Dehydro-4-deoxy-D-glucarate <=> 2,5-Dioxopentanoate + H2O + CO2 (R02279, EC 4.2.1.41). Catalysed by 5-dehydro-4-deoxyglucarate dehydratase: kdgD (MRB58_16895).
2,5-Dioxopentanoate <=> 2-Oxoglutarate. 2,5-Dioxopentanoate + NAD+ + H2O <=> 2-Oxoglutarate + NADH + H+ (R11768, EC 1.2.1.-). Catalysed by alpha-ketoglutaric semialdehyde dehydrogenase: MRB58_02665.
5-Dehydro-4-deoxy-D-glucarate <=> 2-Hydroxy-3-oxopropanoate. 5-Dehydro-4-deoxy-D-glucarate <=> Pyruvate + 2-Hydroxy-3-oxopropanoate (R02754, EC 4.1.2.20). Catalysed by 2-dehydro-3-deoxyglucarate aldolase: MRB58_24555.
2-Dehydro-3-deoxy-L-arabinonate <=> 2,5-Dioxopentanoate. 2-Dehydro-3-deoxy-L-arabinonate <=> 2,5-Dioxopentanoate + H2O (R02278, EC 4.2.1.43). Catalysed by 2-keto-3-deoxy-L-arabinonate dehydratase: MRB58_07415.
L-Arabinonate <=> 2-Dehydro-3-deoxy-L-arabinonate. L-Arabinonate <=> 2-Dehydro-3-deoxy-L-arabinonate + H2O (R02522, EC 4.2.1.25). Catalysed by L-arabonate dehydrase: araD (MRB58_08550).
O-Succinyl-L-homoserine <=> 2-Oxobutanoate. O-Succinyl-L-homoserine + H2O <=> 2-Oxobutanoate + Succinate + Ammonia (R00999, EC 2.5.1.48). Catalysed by cystathionine gamma-synthase: MRB58_04740.
O-Succinyl-L-homoserine <=> L-Homocysteine. O-Succinyl-L-homoserine + Hydrogen sulfide <=> L-Homocysteine + Succinate (R01288, EC 2.5.1.48, 2.5.1.-). Catalysed by cystathionine gamma-synthase: MRB58_04740; O-succinylhomoserine sulfhydrylase: metZ (MRB58_07200).
Indole-3-acetaldehyde <=> Indole-3-acetate. Indole-3-acetaldehyde + NAD+ + H2O <=> Indole-3-acetate + NADH + H+ (R02678, EC 1.2.1.3). Catalysed by aldehyde dehydrogenase (NAD+): MRB58_12100.
(Indol-3-yl)acetamide <=> Indole-3-acetate. (Indol-3-yl)acetamide + H2O <=> Indole-3-acetate + Ammonia (R03096, EC 3.5.1.4). Catalysed by amidase: MRB58_02970, MRB58_02975, MRB58_18945, MRB58_20400.
(Indol-3-yl)acetamide <=> 3-Indoleacetonitrile. (Indol-3-yl)acetamide <=> 3-Indoleacetonitrile + H2O (R04020, EC 4.2.1.84). Catalysed by nitrile hydratase subunit alpha: nthA (MRB58_08850); nitrile hydratase subunit beta: nthB (MRB58_08855).
3-Indoleacetonitrile <=> Indole-3-acetate. 3-Indoleacetonitrile + 2 H2O <=> Indole-3-acetate + Ammonia (R03093, EC 3.5.5.1). Catalysed by nitrilase: MRB58_05870.
L-Formylkynurenine <=> Formylanthranilate. L-Formylkynurenine + H2O <=> Formylanthranilate + L-Alanine (R03936, EC 3.7.1.3). Catalysed by kynureninase: kynU.
Anthranilate <=> L-Kynurenine. L-Kynurenine + H2O <=> Anthranilate + L-Alanine (R00987, EC 3.7.1.3). Catalysed by kynureninase: kynU.
3-Hydroxyanthranilate <=> Cinnavalininate. 2 3-Hydroxyanthranilate + 4 Oxygen <=> Cinnavalininate + 2 Superoxide + 2 Hydrogen peroxide + 2 H+ (R02670, EC 1.11.1.6). Catalysed by catalase: MRB58_15560.
Nicotinate D-ribonucleotide <=> Nicotinate. Nicotinate D-ribonucleotide + Diphosphate + ADP + Orthophosphate <=> Nicotinate + 5-Phospho-alpha-D-ribose 1-diphosphate + ATP + H2O + H+ (R01724, EC 6.3.4.21). Catalysed by nicotinate phosphoribosyltransferase: pncB (MRB58_19590).
Nicotinate <=> Nicotinamide. Nicotinamide + H2O <=> Nicotinate + Ammonia (R01268, EC 3.5.1.19). Catalysed by nicotinamidase/pyrazinamidase: pncA (MRB58_18805).
Nicotinate D-ribonucleotide <=> Deamino-NAD+. Deamino-NAD+ + H2O <=> AMP + Nicotinate D-ribonucleotide (R03004, EC 3.6.1.22, 3.6.1.9). Catalysed by NAD+ diphosphatase: nudC (MRB58_13060); nucleoside triphosphate diphosphatase: mazG.
Nicotinate D-ribonucleotide <=> Nicotinate D-ribonucleoside. Nicotinate D-ribonucleotide + H2O <=> Nicotinate D-ribonucleoside + Orthophosphate (R03346, EC 3.1.3.5). Catalysed by 5'/3'-nucleotidase: surE.
NAD+ <=> NADP+. ATP + NAD+ <=> ADP + NADP+ (R00104, EC 2.7.1.23). Catalysed by NAD+ kinase: MRB58_15455.
NAD+ <=> NADP+. NADPH + NAD+ <=> NADP+ + NADH (R00112, EC 1.6.1.1). Catalysed by NAD(P) transhydrogenase: sthA (MRB58_06170).
NAD+ <=> Nicotinamide. NAD+ + Histone N6-acetyl-L-lysine + H2O <=> Nicotinamide + Histone-L-lysine + O-Acetyl-ADP-ribose + H+ (R10633, EC 2.3.1.286). Catalysed by NAD-dependent protein deacetylase/lipoamidase: MRB58_01170.
NAD+ <=> Nicotinamide. NAD+ + Protein N6-acetyl-L-lysine + H2O <=> Nicotinamide + Protein lysine + O-Acetyl-ADP-ribose + H+ (R10634, EC 2.3.1.286). Catalysed by NAD-dependent protein deacetylase/lipoamidase: MRB58_01170.
NAD+ <=> NADP+. NADPH + NAD+ + H+ <=> NADP+ + NADH + H+ (R13176, EC 7.1.1.1). Catalysed by proton-translocating NAD(P)+ transhydrogenase subunit alpha: MRB58_18475, MRB58_18480; proton-translocating NAD(P)+ transhydrogenase subunit beta: MRB58_18485.
dGDP <=> dGTP. dGTP + Pyruvate <=> dGDP + Phosphoenolpyruvate (R01858, EC 2.7.1.40). Catalysed by pyruvate kinase: pyk.
dGDP <=> dGMP. ATP + dGMP <=> ADP + dGDP (R02090, EC 2.7.4.8). Catalysed by guanylate kinase: gmk.
dCDP <=> dCMP. ATP + dCMP <=> ADP + dCDP (R01665, EC 2.7.4.25). Catalysed by CMP/dCMP kinase: cmk.
4-Methyl-2-oxopentanoate <=> L-Leucine. L-Leucine + H2O + NAD+ <=> 4-Methyl-2-oxopentanoate + Ammonia + NADH + H+ (R01088, EC 1.4.1.9). Catalysed by leucine dehydrogenase: MRB58_17020, MRB58_24365.
Links Enzyme N6-(lipoyl)lysine + 4-Methyl-2-oxopentanoate and [Dihydrolipoyllysine-residue (2-methylpropanoyl)transferase] S-(3-methylbutanoyl)dihydrolipoyllysine. 4-Methyl-2-oxopentanoate + Enzyme N6-(lipoyl)lysine <=> [Dihydrolipoyllysine-residue (2-methylpropanoyl)transferase] S-(3-methylbutanoyl)dihydrolipoyllysine + CO2 (R01702, EC 1.2.4.4). Catalysed by 2-oxoisovalerate dehydrogenase E1 component subunit alpha: MRB58_15790; 2-oxoisovalerate dehydrogenase E1 component subunit beta: MRB58_15795.
GDP-mannose <=> GDP-D-mannuronate. GDP-mannose + H2O + 2 NAD+ <=> GDP-D-mannuronate + 2 NADH + 2 H+ (R00880, EC 1.1.1.132). Catalysed by GDP-mannose 6-dehydrogenase: MRB58_00060.
L-Alanine <=> D-Alanine (R00401, EC 5.1.1.1). Catalysed by alanine racemase: alr (MRB58_18840).
2,3-Dihydroxytoluene <=> 2-Hydroxy-6-keto-2,4-heptadienoate. 2,3-Dihydroxytoluene + Oxygen <=> 2-Hydroxy-6-keto-2,4-heptadienoate (R04089, EC 1.13.11.2). Catalysed by catechol 2,3-dioxygenase: MRB58_19880.
Formate <=> CO2. Formate + NAD+ <=> H+ + CO2 + NADH (R00519, EC 1.17.1.9). Catalysed by formate dehydrogenase major subunit: MRB58_03395, fdhF (MRB58_04455); formate dehydrogenase iron-sulfur subunit: fdh3B (MRB58_03390); formate dehydrogenase subunit gamma: MRB58_03385; formate dehydrogenase beta subunit: MRB58_04450.
4-Guanidinobutanamide <=> 4-Guanidinobutanoate. 4-Guanidinobutanamide + H2O <=> 4-Guanidinobutanoate + Ammonia (R03180, EC 3.5.1.4). Catalysed by amidase: MRB58_02970, MRB58_02975, MRB58_18945, MRB58_20400.
L-Arginine <=> D-Arginine (R00567, EC 5.1.1.10). Catalysed by amino-acid racemase: MRB58_04610, MRB58_22690.
D-Arginine <=> 5-Guanidino-2-oxopentanoate. D-Arginine + 2-Oxo acid <=> 5-Guanidino-2-oxopentanoate + D-Amino acid (R02924, EC 2.6.1.21). Catalysed by D-alanine transaminase: MRB58_22680.
L-Arginine <=> 5-Guanidino-2-oxopentanoate. L-Arginine + Pyruvate <=> 5-Guanidino-2-oxopentanoate + L-Alanine (R08197, EC 2.6.1.84). Catalysed by arginine:pyruvate transaminase: MRB58_04725.
Indole <=> L-Tryptophan. L-Serine + Indole <=> L-Tryptophan + H2O (R00674, EC 4.2.1.20). Catalysed by tryptophan synthase alpha chain: trpA; tryptophan synthase beta chain: trpB.
Pyridoxal phosphate <=> Pyridoxamine phosphate. Pyridoxamine phosphate + H2O + Oxygen <=> Pyridoxal phosphate + Ammonia + Hydrogen peroxide (R00277, EC 1.4.3.5). Catalysed by pyridoxamine 5'-phosphate oxidase: pdxH.
Pyridoxamine phosphate <=> Pyridoxamine. ATP + Pyridoxamine <=> ADP + Pyridoxamine phosphate (R02493, EC 2.7.1.35). Catalysed by pyridoxine kinase: MRB58_09145.
D-Gluconic acid <=> D-Glucono-1,5-lactone. D-Glucono-1,5-lactone + H2O <=> D-Gluconic acid (R01519, EC 3.1.1.17). Catalysed by gluconolactonase: MRB58_01740, MRB58_10410, MRB58_22935.
D-Glucono-1,5-lactone <=> beta-D-Glucose. beta-D-Glucose + NAD+ <=> D-Glucono-1,5-lactone + NADH + H+ (R01520, EC 1.1.1.47). Catalysed by glucose 1-dehydrogenase: MRB58_08315.
D-Glucono-1,5-lactone <=> beta-D-Glucose. beta-D-Glucose + NADP+ <=> D-Glucono-1,5-lactone + NADPH + H+ (R01521, EC 1.1.1.47). Catalysed by glucose 1-dehydrogenase: MRB58_08315.
D-Glucono-1,5-lactone <=> D-Glucose. D-Glucose + Ubiquinone <=> D-Glucono-1,5-lactone + Ubiquinol (R06620, EC 1.1.5.2). Catalysed by quinoprotein glucose dehydrogenase: MRB58_09800.
2-Dehydro-3-deoxy-D-gluconate <=> (4S)-4,6-Dihydroxy-2,5-dioxohexanoate. 2-Dehydro-3-deoxy-D-gluconate + NAD+ <=> (4S)-4,6-Dihydroxy-2,5-dioxohexanoate + NADH + H+ (R01542, EC 1.1.1.127). Catalysed by 2-dehydro-3-deoxy-D-gluconate 5-dehydrogenase: MRB58_03275.
O-Phospho-L-serine <=> L-Cysteine. O-Phospho-L-serine + Hydrogen sulfide <=> L-Cysteine + Orthophosphate (R07274, EC 2.5.1.47). Catalysed by cysteine synthase: MRB58_05805, MRB58_16820.
Thiamine <=> 5-(2-Hydroxyethyl)-4-methylthiazole + 4-Amino-5-hydroxymethyl-2-methylpyrimidine. Thiamine + H2O <=> 4-Amino-5-hydroxymethyl-2-methylpyrimidine + 5-(2-Hydroxyethyl)-4-methylthiazole + H+ (R02133, EC 3.5.99.2). Catalysed by thiaminase (transcriptional activator TenA): MRB58_06145, MRB58_07185.
4-Amino-5-aminomethyl-2-methylpyrimidine <=> 4-Amino-5-hydroxymethyl-2-methylpyrimidine. 4-Amino-5-aminomethyl-2-methylpyrimidine + H2O <=> 4-Amino-5-hydroxymethyl-2-methylpyrimidine + Ammonia (R09993, EC 3.5.99.2). Catalysed by thiaminase (transcriptional activator TenA): MRB58_06145, MRB58_07185.
3-Hydroxy-9,10-secoandrosta-1,3,5(10)-triene-9,17-dione <=> 3,4-Dihydroxy-9,10-secoandrosta-1,3,5(10)-triene-9,17-dione. 3-Hydroxy-9,10-secoandrosta-1,3,5(10)-triene-9,17-dione + Reduced FMN + Oxygen <=> 3,4-Dihydroxy-9,10-secoandrosta-1,3,5(10)-triene-9,17-dione + FMN + H2O (R09819, EC 1.14.14.12). Catalysed by 3-hydroxy-9,10-secoandrosta-1,3,5(10)-triene-9,17-dione monooxygenase: MRB58_10435, MRB58_10445.
Thymine <=> Thymidine. Thymidine + Orthophosphate <=> Thymine + 2-Deoxy-D-ribose 1-phosphate (R01570, EC 2.4.2.4). Catalysed by thymidine phosphorylase: phnN (MRB58_15095).
dTTP <=> dTMP. dTTP + H2O <=> dTMP + Diphosphate (R11323, EC 3.6.1.9). Catalysed by nucleoside triphosphate diphosphatase: mazG.
Thymidine <=> dTMP. dTMP + H2O <=> Thymidine + Orthophosphate (R01569, EC 3.1.3.5, 3.1.3.89). Catalysed by 5'/3'-nucleotidase: surE; 5'-nucleotidase: MRB58_06585.
3-Hydroxypimeloyl-CoA <=> 3-Oxopimeloyl-CoA. 3-Hydroxypimeloyl-CoA + NAD+ <=> 3-Oxopimeloyl-CoA + NADH + H+ (R05305, EC 1.1.1.35). Catalysed by 3-hydroxyacyl-CoA dehydrogenase / enoyl-CoA hydratase / 3-hydroxybutyryl-CoA epimerase: MRB58_24100; 3-hydroxyacyl-CoA dehydrogenase: MRB58_02940, MRB58_14275.
Biotin <=> Biotinyl-5'-AMP. ATP + Biotin <=> Diphosphate + Biotinyl-5'-AMP (R01074, EC 6.3.4.15). Catalysed by BirA family transcriptional regulator, biotin operon repressor / biotin---[acetyl-CoA-carboxylase] ligase: MRB58_20695.
Biotinyl-5'-AMP <=> Holo-[carboxylase]. Biotinyl-5'-AMP + Apo-[carboxylase] <=> AMP + Holo-[carboxylase] (R05145, EC 6.3.4.15). Catalysed by BirA family transcriptional regulator, biotin operon repressor / biotin---[acetyl-CoA-carboxylase] ligase: MRB58_20695.
(S)-Allantoin <=> (R)(-)-Allantoin (R03925, EC 5.1.99.3). Catalysed by allantoin racemase: MRB58_09945, MRB58_24265.
Allantoate <=> (S)-Ureidoglycine. Allantoate + H2O <=> (S)-Ureidoglycine + Ammonia + CO2 (R02423, EC 3.5.3.9). Catalysed by allantoate deiminase: MRB58_19585.
(S)-Ureidoglycolate <=> Urea. (S)-Ureidoglycolate <=> Glyoxylate + Urea (R00776, EC 4.3.2.3). Catalysed by ureidoglycolate lyase: MRB58_01310.
Urea <=> Urea-1-carboxylate. ATP + Urea + HCO3- <=> ADP + Orthophosphate + Urea-1-carboxylate (R00774, EC 6.3.4.6). Catalysed by urea/guanidine carboxylase: MRB58_04560.
Urea-1-carboxylate <=> CO2. Urea-1-carboxylate + H2O <=> 2 CO2 + 2 Ammonia (R00005, EC 3.5.1.54). Catalysed by allophanate hydrolase: atzF (MRB58_14755).
Urea <=> HCO3-. Urea + 2 H2O <=> HCO3- + 2 Ammonia (R13420, EC 3.5.1.5). Catalysed by urease subunit alpha: ureC (MRB58_20420), ureC (MRB58_22865); urease subunit beta: MRB58_17215; urease subunit gamma: MRB58_17205; urease subunit gamma/beta: MRB58_20425.
HCO3- <=> CO2. HCO3- + H+ <=> CO2 + H2O (R10092, EC 4.2.1.1). Catalysed by carbonic anhydrase: can (MRB58_00965), can (MRB58_19720).
alpha-Maltose 1-phosphate <=> Amylose. alpha-Maltose 1-phosphate + Amylose(n) <=> Orthophosphate + Amylose(n+2) (R09994, EC 2.4.99.16). Catalysed by starch synthase (maltosyl-transferring): MRB58_08305.
Starch <=> alpha-D-Glucose. Starch + H2O <=> D-Glucose + Starch (R01790, EC 3.2.1.3). Catalysed by glucoamylase: MRB58_12700.
Starch <=> Dextrin. Starch <=> Dextrin + Maltose (R02112, EC 3.2.1.1). Catalysed by maltose alpha-D-glucosyltransferase / alpha-amylase: treS (MRB58_08300).
Maltodextrin <=> Maltose. Maltodextrin + H2O <=> Maltose (R11262, EC 3.2.1.1). Catalysed by maltose alpha-D-glucosyltransferase / alpha-amylase: treS.
Maltose <=> alpha,alpha-Trehalose (R01557, EC 5.4.99.16). Catalysed by maltose alpha-D-glucosyltransferase / alpha-amylase: treS.
Maltose <=> D-Glucose. Amylose + n D-Glucose <=> n Maltose (R05196, EC 2.4.1.25). Catalysed by 4-alpha-glucanotransferase: malQ.
4a-Hydroxytetrahydrobiopterin <=> Dihydrobiopterin. 4a-Hydroxytetrahydrobiopterin <=> Dihydrobiopterin + H2O (R04734, EC 4.2.1.96). Catalysed by 4a-hydroxytetrahydrobiopterin dehydratase: MRB58_09500.
Tetrahydrobiopterin <=> 7,8-Dihydrobiopterin. Tetrahydrobiopterin + NADP+ <=> 7,8-Dihydrobiopterin + NADPH + H+ (R11765, EC 1.5.1.3). Catalysed by dihydrofolate reductase: MRB58_20280.
Naringenin <=> Naringenin 7-O-beta-D-glucoside. Naringenin 7-O-beta-D-glucoside + H2O <=> Naringenin + beta-D-Glucose (R13081, EC 3.2.1.21). Catalysed by beta-glucosidase: MRB58_12745.
(S)-4-Hydroxymandelonitrile <=> Dhurrin. Dhurrin + H2O <=> (S)-4-Hydroxymandelonitrile + beta-D-Glucose (R10035, EC 3.2.1.21). Catalysed by beta-glucosidase: MRB58_12745.
L-Ribulose 5-phosphate <=> L-Ribulose. ATP + L-Ribulose <=> ADP + L-Ribulose 5-phosphate (R02439, EC 2.7.1.16). Catalysed by L-ribulokinase: MRB58_08580.
Formaldehyde <=> S-(Hydroxymethyl)glutathione. Glutathione + Formaldehyde <=> S-(Hydroxymethyl)glutathione (R06982, EC 4.4.1.22). Catalysed by S-(hydroxymethyl)glutathione synthase: gfa (MRB58_02640).
S-(Hydroxymethyl)glutathione <=> S-Formylglutathione. S-(Hydroxymethyl)glutathione + NAD+ <=> S-Formylglutathione + NADH + H+ (R06983, EC 1.1.1.284). Catalysed by S-(hydroxymethyl)glutathione dehydrogenase / alcohol dehydrogenase: MRB58_04355, MRB58_15060.
S-Formylglutathione <=> Formate. S-Formylglutathione + H2O <=> Formate + Glutathione (R00527, EC 3.1.2.12). Catalysed by S-formylglutathione hydrolase: fghA (MRB58_04345), fghA (MRB58_15055).
Methylamine <=> N-Methyl-L-glutamate. Methylamine + L-Glutamate <=> Ammonia + N-Methyl-L-glutamate (R01586, EC 2.1.1.21). Catalysed by methylamine---glutamate N-methyltransferase subunit A: MRB58_18920; methylamine---glutamate N-methyltransferase subunit B: MRB58_18925; methylamine---glutamate N-methyltransferase subunit C: MRB58_18930.
D-Galacturonate <=> D-Galactaro-1,5-lactone. D-Galacturonate + NAD+ <=> D-Galactaro-1,5-lactone + NADH + H+ (R10841, EC 1.1.1.203). Catalysed by uronate dehydrogenase: MRB58_01430, MRB58_02650.
D-Galactaro-1,4-lactone <=> 5-Dehydro-4-deoxy-D-glucarate (R10847, EC 5.5.1.27). Catalysed by D-galactarolactone cycloisomerase: MRB58_08345, MRB58_11990.
Molybdoenzyme molybdenum cofactor <=> Guanylyl molybdenum cofactor. Molybdoenzyme molybdenum cofactor + GTP <=> Guanylyl molybdenum cofactor + Diphosphate (R11581, EC 2.7.7.77). Catalysed by molybdenum cofactor guanylyltransferase: mobA (MRB58_21785).
Molybdoenzyme molybdenum cofactor <=> Cytidylyl molybdenum cofactor. Molybdoenzyme molybdenum cofactor + CTP <=> Cytidylyl molybdenum cofactor + Diphosphate (R11582, EC 2.7.7.76). Catalysed by molybdenum cofactor cytidylyltransferase: MRB58_13470.
Ureidoacrylate <=> Aminoacrylate. Ureidoacrylate + H2O <=> Aminoacrylate + Carbamate (R09980, EC 3.5.1.110). Catalysed by ureidoacrylate peracid hydrolase: MRB58_20730.
Sarcosine <=> Betaine. 2 S-Adenosyl-L-methionine + Sarcosine <=> 2 S-Adenosyl-L-homocysteine + Betaine (R10061, EC 2.1.1.157). Catalysed by glycine/sarcosine/dimethylglycine N-methyltransferase: MRB58_00815.
5-Oxoproline <=> L-Glutamate. ATP + 5-Oxoproline + 2 H2O <=> ADP + Orthophosphate + L-Glutamate (R00251, EC 3.5.2.9). Catalysed by 5-oxoprolinase (ATP-hydrolysing) subunit A: MRB58_04545, MRB58_07000.
Propanoate <=> Propanoyl-CoA. ATP + Propanoate + CoA <=> AMP + Diphosphate + Propanoyl-CoA (R00925, EC 6.2.1.1, 6.2.1.17). Catalysed by acetyl-CoA synthetase: MRB58_00580, acs; propionyl-CoA synthetase: MRB58_02770.
myo-Inositol 4-phosphate <=> myo-Inositol. myo-Inositol 4-phosphate + H2O <=> myo-Inositol + Orthophosphate (R01186, EC 3.1.3.25). Catalysed by myo-inositol-1(or 4)-monophosphatase: MRB58_08710, MRB58_18160.
Glycerone <=> Glycerone phosphate. Phosphoenolpyruvate + Glycerone <=> Pyruvate + Glycerone phosphate (R01012, EC 2.7.1.121). Catalysed by phosphoenolpyruvate---glycerone phosphotransferase subunit DhaK: dhaK (MRB58_06140); phosphoenolpyruvate---glycerone phosphotransferase subunit DhaL: dhaL (MRB58_06115).
Glycerone <=> Glycerol. Glycerol + NAD+ <=> Glycerone + NADH + H+ (R01034, EC 1.1.1.6). Catalysed by glycerol dehydrogenase: MRB58_04165.
4-Aminobutyraldehyde <=> 4-Aminobutanoate. 4-Aminobutyraldehyde + NADP+ + H2O <=> 4-Aminobutanoate + NADPH + H+ (R01986, EC 1.2.1.3). Catalysed by aldehyde dehydrogenase (NAD+): MRB58_12100.
4-Aminobutyraldehyde <=> 4-Aminobutanoate. 4-Aminobutyraldehyde + NAD+ + H2O <=> 4-Aminobutanoate + NADH + H+ (R02549, EC 1.2.1.3). Catalysed by aldehyde dehydrogenase (NAD+): MRB58_12100.
Putrescine <=> 4-Aminobutyraldehyde. Putrescine + Pyruvate <=> 4-Aminobutyraldehyde + L-Alanine (R08714, EC 2.6.1.113). Catalysed by putrescine---pyruvate transaminase: MRB58_19665.
3,4-Dihydroxymandelaldehyde <=> 3,4-Dihydroxyphenylethyleneglycol. 3,4-Dihydroxyphenylethyleneglycol + NAD+ <=> 3,4-Dihydroxymandelaldehyde + NADH + H+ (R04880, EC 1.1.1.1). Catalysed by S-(hydroxymethyl)glutathione dehydrogenase / alcohol dehydrogenase: MRB58_04355, MRB58_15060; alcohol dehydrogenase, propanol-preferring: adhP.
Creatine <=> Sarcosine. Creatine + H2O <=> Sarcosine + Urea (R01566, EC 3.5.3.3). Catalysed by creatinase: MRB58_05270.
Creatinine <=> Creatine. Creatinine + H2O <=> Creatine (R01884, EC 3.5.2.10). Catalysed by creatinine amidohydrolase: MRB58_02565, MRB58_06425.
Creatinine <=> N-Methylhydantoin. Creatinine + H2O <=> N-Methylhydantoin + Ammonia (R02922, EC 3.5.4.21). Catalysed by cytosine/creatinine deaminase: MRB58_06450, MRB58_06745, MRB58_18950.
N-Methylhydantoin <=> N-Carbamoylsarcosine. ATP + N-Methylhydantoin + 2 H2O <=> ADP + Orthophosphate + N-Carbamoylsarcosine (R03187, EC 3.5.2.14). Catalysed by N-methylhydantoinase A: MRB58_01030, MRB58_03960, MRB58_04480, MRB58_04515, MRB58_05645, MRB58_05670, MRB58_08110, MRB58_11750, MRB58_12405, MRB58_15705, MRB58_17065, MRB58_20010, MRB58_20020, MRB58_24235; N-methylhydantoinase B: MRB58_01035, MRB58_05650, MRB58_05665, MRB58_08115, MRB58_11755, MRB58_12410, MRB58_15710, MRB58_17070, MRB58_20005, MRB58_20025, MRB58_24230.
L-Glutamate 5-semialdehyde <=> L-Glutamate. L-Glutamate 5-semialdehyde + NAD+ + H2O <=> L-Glutamate + NADH + H+ (R00245, EC 1.2.1.88). Catalysed by RHH-type transcriptional regulator, proline utilization regulon repressor / proline dehydrogenase / delta 1-pyrroline-5-carboxylate dehydrogenase: putA.
3'-Phosphoadenylyl sulfate <=> Adenylyl sulfate. 3'-Phosphoadenylyl sulfate + H2O <=> Adenylyl sulfate + Orthophosphate (R00508, EC 3.1.3.7). Catalysed by 3'(2'), 5'-bisphosphate nucleotidase: cysQ (MRB58_09250).
Galactitol <=> D-Tagatose. Galactitol + NAD+ <=> D-Tagatose + NADH + H+ (R02928, EC 1.1.1.16). Catalysed by galactitol 2-dehydrogenase / sorbitol dehydrogenase: MRB58_02130.
D-Galactose <=> D-Galactono-1,4-lactone. D-Galactose + NAD+ <=> D-Galactono-1,4-lactone + NADH + H+ (R01094, EC 1.1.1.48). Catalysed by D-galactose 1-dehydrogenase: MRB58_08545.
D-Galactose <=> D-Galactono-1,4-lactone. D-Galactose + NADP+ <=> D-Galactono-1,4-lactone + NADPH + H+ (R01097, EC 1.1.1.48). Catalysed by D-galactose 1-dehydrogenase: MRB58_08545.
sn-Glycerol 3-phosphate <=> Glycerone phosphate. sn-Glycerol 3-phosphate + NAD+ <=> Glycerone phosphate + NADH + H+ (R00842, EC 1.1.1.94). Catalysed by glycerol-3-phosphate dehydrogenase (NAD(P)+): MRB58_07640.
sn-Glycerol 3-phosphate <=> Glycerone phosphate. sn-Glycerol 3-phosphate + NADP+ <=> Glycerone phosphate + NADPH + H+ (R00844, EC 1.1.1.94). Catalysed by glycerol-3-phosphate dehydrogenase (NAD(P)+): MRB58_07640.
sn-Glycerol 3-phosphate <=> Glycerol. ATP + Glycerol <=> ADP + sn-Glycerol 3-phosphate (R00847, EC 2.7.1.30). Catalysed by glycerol kinase: glpK (MRB58_06545), MRB58_13630.
sn-Glycerol 3-phosphate <=> Glycerone phosphate. sn-Glycerol 3-phosphate + FAD <=> Glycerone phosphate + FADH2 (R00848, EC 1.1.5.3). Catalysed by glycerol-3-phosphate dehydrogenase: glpD (MRB58_00270), MRB58_13640.
sn-Glycerol 3-phosphate <=> 1-Acyl-sn-glycerol 3-phosphate. Acyl phosphate + sn-Glycerol 3-phosphate <=> 1-Acyl-sn-glycerol 3-phosphate + Orthophosphate (R12241, EC 2.3.1.275). Catalysed by acyl phosphate:glycerol-3-phosphate acyltransferase: plsY (MRB58_17085).
Acylglycerone phosphate <=> O-Alkylglycerone phosphate. Acylglycerone phosphate + Long-chain alcohol <=> O-Alkylglycerone phosphate + Long-chain acid anion (R04311, EC 2.5.1.26). Catalysed by alkyldihydroxyacetonephosphate synthase: MRB58_04195.
1-Aminocyclopropane-1-carboxylate <=> 2-Oxobutanoate. 1-Aminocyclopropane-1-carboxylate + H2O <=> 2-Oxobutanoate + Ammonia (R00997, EC 3.5.99.7). Catalysed by 1-aminocyclopropane-1-carboxylate deaminase: MRB58_05000.
Taurocholate <=> Cholic acid. Taurocholate + H2O <=> Cholic acid + Taurine (R02797, EC 3.5.1.24). Catalysed by choloylglycine hydrolase: MRB58_00230.
Glycocholate <=> Cholic acid. Glycocholate + H2O <=> Cholic acid + Glycine (R05835, EC 3.5.1.24). Catalysed by choloylglycine hydrolase: MRB58_00230.
Phosphatidylethanolamine <=> Phosphatidate. Phosphatidylethanolamine + H2O <=> Ethanolamine + Phosphatidate (R02051, EC 3.1.4.4). Catalysed by phospholipase D1/2: MRB58_13075.
CDP-diacylglycerol <=> Phosphatidylglycerophosphate. CDP-diacylglycerol + sn-Glycerol 3-phosphate <=> CMP + Phosphatidylglycerophosphate (R01801, EC 2.7.8.5). Catalysed by CDP-diacylglycerol---glycerol-3-phosphate 3-phosphatidyltransferase: pgsA (MRB58_07070).
Cardiolipin <=> Phosphatidylglycerol. 2 Phosphatidylglycerol <=> Cardiolipin + Glycerol (R07390, EC 2.7.8.-). Catalysed by cardiolipin synthase A/B: cls (MRB58_14610), cls (MRB58_24635).
D-Glucose 6-phosphate <=> D-Glucose. ATP + D-Glucose <=> ADP + D-Glucose 6-phosphate (R00299, EC 2.7.1.2). Catalysed by glucokinase: glk.
D-Ornithine <=> 5-Amino-2-oxopentanoic acid. D-Ornithine + 2-Oxo acid <=> 5-Amino-2-oxopentanoic acid + D-Amino acid (R02459, EC 2.6.1.21). Catalysed by D-alanine transaminase: MRB58_22680.
Glutathione <=> Cys-Gly. Glutathione + H2O <=> Cys-Gly + L-Glutamate (R00494, EC 3.4.19.13). Catalysed by gamma-glutamyltranspeptidase / glutathione hydrolase: ggt (MRB58_13360), ggt (MRB58_13820), MRB58_15685, MRB58_22530, MRB58_23690.
Cys-Gly <=> Glycine + L-Cysteine. Cys-Gly + H2O <=> L-Cysteine + Glycine (R00899, EC 3.4.11.1, 3.4.11.2). Catalysed by leucyl aminopeptidase: MRB58_01600, MRB58_03565; aminopeptidase N: pepN (MRB58_20930).
Glutathione <=> (5-L-Glutamyl)-L-amino acid. Glutathione + L-Amino acid <=> Cys-Gly + (5-L-Glutamyl)-L-amino acid (R01262, EC 2.3.2.2). Catalysed by gamma-glutamyltranspeptidase / glutathione hydrolase: ggt, MRB58_15685, MRB58_22530, MRB58_23690.
Glutathione <=> R-S-Glutathione. RX + Glutathione <=> Halide + R-S-Glutathione (R03522, EC 2.5.1.18). Catalysed by glutathione S-transferase: MRB58_05030, MRB58_05485, MRB58_13405, MRB58_14350, MRB58_15540, MRB58_19035, MRB58_20180.
R-S-Glutathione <=> R-S-Cysteinylglycine. R-S-Glutathione + H2O <=> R-S-Cysteinylglycine + L-Glutamate (R03916, EC 2.3.2.2). Catalysed by gamma-glutamyltranspeptidase / glutathione hydrolase: ggt, MRB58_15685, MRB58_22530, MRB58_23690.
R-S-Cysteinylglycine <=> S-Substituted L-cysteine. R-S-Cysteinylglycine + H2O <=> S-Substituted L-cysteine + Glycine (R04951, EC 3.4.11.1, 3.4.11.2). Catalysed by leucyl aminopeptidase: MRB58_01600, MRB58_03565; aminopeptidase N: pepN.
Glutathione disulfide <=> Glutathione. 2 Glutathione + NADP+ <=> Glutathione disulfide + NADPH + H+ (R00115, EC 1.8.1.7). Catalysed by glutathione reductase (NADPH): gor (MRB58_17640).
Glutathione <=> 5-Oxoproline + Cys-Gly. Glutathione <=> Cys-Gly + 5-Oxoproline (R11861, EC 4.3.2.7). Catalysed by glutathione-specific gamma-glutamylcyclotransferase: MRB58_03810, MRB58_07730, MRB58_20785.
Glutathione disulfide <=> Glutathione. Hydrogen peroxide + 2 Glutathione <=> Glutathione disulfide + 2 H2O (R00274, EC 1.11.1.9). Catalysed by glutathione peroxidase: MRB58_00870.
Glutathione disulfide <=> Glutathione. 2 Glutathione + ROOH <=> Glutathione disulfide + H2O + ROH (R12578, EC 1.11.1.27). Catalysed by glutaredoxin/glutathione-dependent peroxiredoxin: MRB58_16095.
L-Fucono-1,5-lactone <=> L-Fuconate. L-Fucono-1,5-lactone + H2O <=> L-Fuconate (R10689, EC 3.1.1.120). Catalysed by L-fucono-1,5-lactonase: MRB58_03795.
Nitroalkane <=> Nitrite. Ethylnitronate + Oxygen + Reduced FMN <=> Acetaldehyde + Nitrite + FMN + H2O (R00025, EC 1.13.12.16). Catalysed by nitronate monooxygenase: MRB58_00745, MRB58_13395.
(R)-Malate <=> Pyruvate. (R)-Malate + NAD+ <=> Pyruvate + CO2 + NADH + H+ (R00215, EC 1.1.1.83). Catalysed by tartrate dehydrogenase/decarboxylase / D-malate dehydrogenase: MRB58_24220.
Nitrile <=> Ammonia. Nitrile + 2 H2O <=> Carboxylate + Ammonia (R00540, EC 3.5.5.1). Catalysed by nitrilase: MRB58_05870.
